One subsystem of blankName (saracardoso/Metabolic_Models), a genome-scale metabolic model of Homo sapiens: 4034 reactions and 586 genes (part 7 of 22).

952. MAR05741
   methionine [cytosol] + Na+ [extracellular] + proline [extracellular] → methionine [extracellular] + Na+ [cytosol] + proline [cytosol]
   Genes: SLC7A6
   Evidence: PMID 14770309, 14770310
   MetaNetX MNXR105748

953. MAR05658
   methionine [extracellular] + Na+ [extracellular] + valine [cytosol] → methionine [cytosol] + Na+ [cytosol] + valine [extracellular]
   Genes: SLC7A6 or SLC7A5
   Evidence: PMID 14770309, 14770310
   MetaNetX MNXR105670

954. MAR05771
   methionine [cytosol] + Na+ [extracellular] + valine [extracellular] → methionine [extracellular] + Na+ [cytosol] + valine [cytosol]
   Genes: SLC7A6
   Evidence: PMID 14770309, 14770310
   MetaNetX MNXR105773

955. MAR05659
   methionine [extracellular] + Na+ [extracellular] + threonine [cytosol] → methionine [cytosol] + Na+ [cytosol] + threonine [extracellular]
   Genes: SLC7A6 or SLC7A5
   Evidence: PMID 14770309, 14770310
   MetaNetX MNXR105671

956. MAR05786
   methionine [cytosol] + Na+ [extracellular] + threonine [extracellular] → methionine [extracellular] + Na+ [cytosol] + threonine [cytosol]
   Genes: SLC7A6
   Evidence: PMID 14770309, 14770310
   MetaNetX MNXR105785

957. MAR09597
   chloride [extracellular] + methionine [extracellular] + 2 Na+ [extracellular] → chloride [cytosol] + methionine [cytosol] + 2 Na+ [cytosol]
   Genes: SLC6A9 or SLC6A14 Closed in the default model.

958. MAR05112
   methionine [cytosol] → methionine [mitochondria]
   Evidence: PMID 911815, 12930836, 16288981
   MetaNetX MNXR101493 Closed in the default model.

959. Methionine Transport by B0At3
   chloride [extracellular] + methionine [extracellular] + Na+ [extracellular] → chloride [cytosol] + methionine [cytosol] + Na+ [cytosol]
   Genes: CLTRN and SLC6A18 Closed in the default model.

960. MAR05509
   serine [cytosol] + threonine [extracellular] ⇌ serine [extracellular] + threonine [cytosol]
   Genes: SLC7A5
   Evidence: PMID 14770309, 14770310
   MetaNetX MNXR105548

961. MAR05079
   serine [extracellular] → serine [cytosol]
   Genes: (SLC7A8 and SLC3A2) or SLC7A2 or SLC7A5 or SLC36A1 or SLC7A10 or SLC7A1 or SLC43A1 or SLC7A7 or SLC7A3 or SLC43A2
   Evidence: PMID 12930836, 16288981, 911815, 10049700, 10574970, 11389679, 11557028, 11564694, 12824232, 14574404
   MetaNetX MNXR104354 Closed in the default model.

962. MAR05501
   serine [cytosol] + tryptophan [extracellular] ⇌ serine [extracellular] + tryptophan [cytosol]
   Genes: SLC7A5
   Evidence: PMID 14770309, 14770310
   MetaNetX MNXR105540

963. MAR05503
   serine [cytosol] + tyrosine [extracellular] ⇌ serine [extracellular] + tyrosine [cytosol]
   Genes: SLC7A5
   Evidence: PMID 14770309, 14770310
   MetaNetX MNXR105542

964. MAR05508
   serine [cytosol] + valine [extracellular] ⇌ serine [extracellular] + valine [cytosol]
   Genes: SLC7A5
   Evidence: PMID 14770309, 14770310
   MetaNetX MNXR105547

965. MAR05636
   Na+ [extracellular] + serine [extracellular] + tryptophan [cytosol] → Na+ [cytosol] + serine [cytosol] + tryptophan [extracellular]
   Genes: SLC7A6 or SLC7A5
   Evidence: PMID 14770309, 14770310
   MetaNetX MNXR105651

966. MAR05665
   Na+ [extracellular] + serine [cytosol] + tryptophan [extracellular] → Na+ [cytosol] + serine [extracellular] + tryptophan [cytosol]
   Genes: SLC7A6 or SLC7A5
   Evidence: PMID 14770309, 14770310
   MetaNetX MNXR105677

967. MAR05638
   Na+ [extracellular] + serine [extracellular] + tyrosine [cytosol] → Na+ [cytosol] + serine [cytosol] + tyrosine [extracellular]
   Genes: SLC7A6 or SLC7A5
   Evidence: PMID 14770309, 14770310
   MetaNetX MNXR105653

968. MAR05695
   Na+ [extracellular] + serine [cytosol] + tyrosine [extracellular] → Na+ [cytosol] + serine [extracellular] + tyrosine [cytosol]
   Genes: SLC7A6
   Evidence: PMID 14770309, 14770310
   MetaNetX MNXR105707

969. MAR05641
   Na+ [extracellular] + proline [cytosol] + serine [extracellular] → Na+ [cytosol] + proline [extracellular] + serine [cytosol]
   Genes: SLC7A6 or SLC7A5
   Evidence: PMID 14770309, 14770310
   MetaNetX MNXR105655

970. MAR05544
   proline [cytosol] + tyrosine [extracellular] ⇌ proline [extracellular] + tyrosine [cytosol]
   Genes: SLC7A5
   Evidence: PMID 14770309, 14770310
   MetaNetX MNXR105575

971. MAR05564
   proline [cytosol] + valine [extracellular] ⇌ proline [extracellular] + valine [cytosol]
   Genes: SLC7A5
   Evidence: PMID 14770309, 14770310
   MetaNetX MNXR105593

972. MAR05565
   proline [cytosol] + threonine [extracellular] ⇌ proline [extracellular] + threonine [cytosol]
   Genes: SLC7A5
   Evidence: PMID 14770309, 14770310
   MetaNetX MNXR105594

973. MAR05740
   Na+ [extracellular] + proline [extracellular] + serine [cytosol] → Na+ [cytosol] + proline [cytosol] + serine [extracellular]
   Genes: SLC7A6
   Evidence: PMID 14770309, 14770310
   MetaNetX MNXR105747

974. MAR05527
   proline [cytosol] + tryptophan [extracellular] → proline [extracellular] + tryptophan [cytosol]
   Genes: SLC7A5 or ABCA1
   Evidence: PMID 14770309, 14770310
   MetaNetX MNXR105565 Closed in the default model.

975. MAR05742
   Na+ [extracellular] + proline [extracellular] + tryptophan [cytosol] → Na+ [cytosol] + proline [cytosol] + tryptophan [extracellular]
   Genes: SLC7A6
   Evidence: PMID 14770309, 14770310
   MetaNetX MNXR105749

976. MAR05671
   Na+ [extracellular] + proline [cytosol] + tryptophan [extracellular] → Na+ [cytosol] + proline [extracellular] + tryptophan [cytosol]
   Genes: SLC7A6 or SLC7A5
   Evidence: PMID 14770309, 14770310
   MetaNetX MNXR105683

977. MAR05743
   Na+ [extracellular] + phenylalanine [cytosol] + proline [extracellular] → Na+ [cytosol] + phenylalanine [extracellular] + proline [cytosol]
   Genes: SLC7A6
   Evidence: PMID 14770309, 14770310
   MetaNetX MNXR105750

978. Transport of L-Phenylalanine by Atb0 Transporter
   chloride [extracellular] + 2 Na+ [extracellular] + phenylalanine [extracellular] → chloride [cytosol] + 2 Na+ [cytosol] + phenylalanine [cytosol]
   Genes: SLC6A14
   Evidence: PMID 18195088
   MetaNetX MNXR102623 Closed in the default model.

979. MAR05698
   Na+ [extracellular] + phenylalanine [cytosol] + tyrosine [extracellular] → Na+ [cytosol] + phenylalanine [extracellular] + tyrosine [cytosol]
   Genes: SLC7A6
   Evidence: PMID 14770309, 14770310
   MetaNetX MNXR105710

980. Transport of Phenylalanine by Y+Lat1 Or Y+Lat2 with Symport of H
   arginine [cytosol] + H+ [extracellular] + phenylalanine [extracellular] → arginine [extracellular] + H+ [cytosol] + phenylalanine [cytosol]
   Genes: (SLC7A6 and SLC3A2) or (SLC7A7 and SLC3A2)
   Evidence: PMID 11546643, 18195088
   MetaNetX MNXR102638

981. MAR05773
   Na+ [extracellular] + phenylalanine [cytosol] + valine [extracellular] → Na+ [cytosol] + phenylalanine [extracellular] + valine [cytosol]
   Genes: SLC7A6
   Evidence: PMID 14770309, 14770310
   MetaNetX MNXR105775

982. Phenylalanine Transport by B0At3
   chloride [extracellular] + Na+ [extracellular] + phenylalanine [extracellular] → chloride [cytosol] + Na+ [cytosol] + phenylalanine [cytosol]
   Genes: CLTRN and SLC6A18 Closed in the default model.

983. MAR05788
   Na+ [extracellular] + phenylalanine [cytosol] + threonine [extracellular] → Na+ [cytosol] + phenylalanine [extracellular] + threonine [cytosol]
   Genes: SLC7A6
   Evidence: PMID 14770309, 14770310
   MetaNetX MNXR105787

984. Transport of Methyl-Histidine by System L Transport (Lat2), EC 3.1.1.4
   phenylalanine [cytosol] + 3-Methylhistidine [extracellular] ⇌ phenylalanine [extracellular] + 3-Methylhistidine [cytosol]
   Evidence: PMID 2506342

985. Transport of Methyl-Histidine by System N Transport, EC 3.1.1.4
   Na+ [cytosol] + 3-Methylhistidine [cytosol] → Na+ [extracellular] + 3-Methylhistidine [extracellular]
   Evidence: PMID 2506342 Closed in the default model.

986. Transport of Methyl-Histidine by System L Transport (Lat1), EC 3.1.1.4
   leucine [cytosol] + 3-Methylhistidine [extracellular] → leucine [extracellular] + 3-Methylhistidine [cytosol]
   Evidence: PMID 2506342 Closed in the default model.

987. MAR05530
   threonine [cytosol] + tryptophan [extracellular] → threonine [extracellular] + tryptophan [cytosol]
   Genes: SLC7A5 or ABCA1
   Evidence: PMID 14770309, 14770310
   MetaNetX MNXR105568 Closed in the default model.

988. MAR05091
   threonine [extracellular] → threonine [cytosol]
   Genes: (SLC7A8 and SLC3A2) or SLC7A2 or SLC7A5 or SLC36A1 or SLC7A10 or SLC7A1 or SLC43A1 or SLC7A7 or SLC7A3 or SLC43A2
   Evidence: PMID 12930836, 16288981, 911815, 10049700, 10574970, 11389679, 11557028, 11564694, 12824232, 14574404
   MetaNetX MNXR104852 Closed in the default model.

989. MAR05547
   threonine [cytosol] + tyrosine [extracellular] → threonine [extracellular] + tyrosine [cytosol]
   Genes: SLC7A5 or SLC4A5
   Evidence: PMID 14770309, 14770310
   MetaNetX MNXR105578 Closed in the default model.

990. MAR05326
   Na+ [extracellular] + threonine [extracellular] → Na+ [cytosol] + threonine [cytosol]
   Genes: SLC6A15 or SLC38A1 or SLC38A2 or SLC38A4 or SLC6A14
   Evidence: PMID 12845534, 10823827, 11452978, 15632147
   MetaNetX MNXR104842 Closed in the default model.

991. MAR05572
   threonine [cytosol] + valine [extracellular] ⇌ threonine [extracellular] + valine [cytosol]
   Genes: SLC7A5
   Evidence: PMID 14770309, 14770310
   MetaNetX MNXR105601

992. MAR05785
   Na+ [extracellular] + serine [cytosol] + threonine [extracellular] → Na+ [cytosol] + serine [extracellular] + threonine [cytosol]
   Genes: SLC7A6 or SLC1A5 or SLC1A4
   Evidence: PMID 14770309, 14770310
   MetaNetX MNXR104847 Closed in the default model.

993. MAR05643
   Na+ [extracellular] + serine [extracellular] + valine [cytosol] → Na+ [cytosol] + serine [cytosol] + valine [extracellular]
   Genes: SLC7A6 or SLC7A5
   Evidence: PMID 14770309, 14770310
   MetaNetX MNXR105656

994. MAR05770
   Na+ [extracellular] + serine [cytosol] + valine [extracellular] → Na+ [cytosol] + serine [extracellular] + valine [cytosol]
   Genes: SLC7A6
   Evidence: PMID 14770309, 14770310
   MetaNetX MNXR105772

995. MAR05644
   Na+ [extracellular] + serine [extracellular] + threonine [cytosol] → Na+ [cytosol] + serine [cytosol] + threonine [extracellular]
   Genes: SLC7A6 or SLC1A5 or SLC1A4
   Evidence: PMID 14770309, 14770310
   MetaNetX MNXR104349 Closed in the default model.

996. MAR08687
   cystine [extracellular] + serine [cytosol] → cystine [cytosol] + serine [extracellular]
   Genes: SLC7A9 and SLC7A6 and SLC3A1
   MetaNetX MNXR97039 Closed in the default model.

997. MAR06374
   H+ [extracellular] + serine [extracellular] → H+ [cytosol] + serine [cytosol]
   Genes: SLC36A1 or SLC36A4 or SLC36A3 or SLC36A2
   Evidence: PMID 12748860
   MetaNetX MNXR104352 Closed in the default model.

998. MAR05114
   serine [cytosol] → serine [mitochondria]
   Genes: SFXN1 or SFXN3
   Evidence: PMID 30442778
   MetaNetX MNXR104354

999. MAR04468
   serine [cytosol] → serine [peroxisome]
   MetaNetX MNXR104354 Closed in the default model.

1000. MAR06375
   Na+ [extracellular] + serine [extracellular] → Na+ [cytosol] + serine [cytosol]
   Genes: SLC6A15 or SLC38A1 or SLC38A2 or SLC38A4 or SLC6A19 or SLC6A14
   Evidence: PMID 12845534, 10823827, 11452978, 15632147
   MetaNetX MNXR104346 Closed in the default model.

1001. MAR06381
   H+ [cytosol] + Na+ [extracellular] + serine [extracellular] → H+ [extracellular] + Na+ [cytosol] + serine [cytosol]
   Genes: SLC38A5 or SLC38A1 or SLC38A2 or SLC38A4 or SLC6A14
   Evidence: PMID 12845534
   MetaNetX MNXR104346 Closed in the default model.

1002. MAR08735
   H+ [cytosol] + 2 Na+ [extracellular] + serine [extracellular] → H+ [extracellular] + 2 Na+ [cytosol] + serine [cytosol]
   Genes: SLC38A5
   MetaNetX MNXR104353

1003. MAR09600
   chloride [extracellular] + 2 Na+ [extracellular] + serine [extracellular] → chloride [cytosol] + 2 Na+ [cytosol] + serine [cytosol]
   Genes: SLC6A9 or SLC6A14 Closed in the default model.

1004. Serine Transport by B0At3
   chloride [extracellular] + Na+ [extracellular] + serine [extracellular] → chloride [cytosol] + Na+ [cytosol] + serine [cytosol]
   Genes: CLTRN and SLC6A18 Closed in the default model.

1005. MAR05787
   Na+ [extracellular] + threonine [extracellular] + tryptophan [cytosol] → Na+ [cytosol] + threonine [cytosol] + tryptophan [extracellular]
   Genes: SLC7A6
   Evidence: PMID 14770309, 14770310
   MetaNetX MNXR105786

1006. MAR05674
   Na+ [extracellular] + threonine [cytosol] + tryptophan [extracellular] → Na+ [cytosol] + threonine [extracellular] + tryptophan [cytosol]
   Genes: SLC7A6 or SLC7A5
   Evidence: PMID 14770309, 14770310
   MetaNetX MNXR105686

1007. MAR05789
   Na+ [extracellular] + threonine [extracellular] + tyrosine [cytosol] → Na+ [cytosol] + threonine [cytosol] + tyrosine [extracellular]
   Genes: SLC7A6
   Evidence: PMID 14770309, 14770310
   MetaNetX MNXR105788

1008. MAR05704
   Na+ [extracellular] + threonine [cytosol] + tyrosine [extracellular] → Na+ [cytosol] + threonine [extracellular] + tyrosine [cytosol]
   Genes: SLC7A6
   Evidence: PMID 14770309, 14770310
   MetaNetX MNXR105716

1009. MAR05792
   Na+ [extracellular] + proline [cytosol] + threonine [extracellular] → Na+ [cytosol] + proline [extracellular] + threonine [cytosol]
   Genes: SLC7A6
   Evidence: PMID 14770309, 14770310
   MetaNetX MNXR105790

1010. MAR05744
   Na+ [extracellular] + proline [extracellular] + tyrosine [cytosol] → Na+ [cytosol] + proline [cytosol] + tyrosine [extracellular]
   Genes: SLC7A6
   Evidence: PMID 14770309, 14770310
   MetaNetX MNXR105751

1011. MAR05701
   Na+ [extracellular] + proline [cytosol] + tyrosine [extracellular] → Na+ [cytosol] + proline [extracellular] + tyrosine [cytosol]
   Genes: SLC7A6
   Evidence: PMID 14770309, 14770310
   MetaNetX MNXR105713

1012. MAR05748
   Na+ [extracellular] + proline [extracellular] + valine [cytosol] → Na+ [cytosol] + proline [cytosol] + valine [extracellular]
   Genes: SLC7A6
   Evidence: PMID 14770309, 14770310
   MetaNetX MNXR105755

1013. MAR05777
   Na+ [extracellular] + proline [cytosol] + valine [extracellular] → Na+ [cytosol] + proline [extracellular] + valine [cytosol]
   Genes: SLC7A6
   Evidence: PMID 14770309, 14770310
   MetaNetX MNXR105779

1014. MAR05749
   Na+ [extracellular] + proline [extracellular] + threonine [cytosol] → Na+ [cytosol] + proline [cytosol] + threonine [extracellular]
   Genes: SLC7A6
   Evidence: PMID 14770309, 14770310
   MetaNetX MNXR105756

1015. MAR05917
   lysine [extracellular] + proline [cytosol] → lysine [cytosol] + proline [extracellular]
   Genes: SLC7A9 and SLC7A6 and SLC3A1
   Evidence: PMID 14770309, 14770310
   MetaNetX MNXR105913 Closed in the default model.

1016. MAR05877
   lysine [cytosol] + Na+ [extracellular] + proline [extracellular] → lysine [extracellular] + Na+ [cytosol] + proline [cytosol]
   Genes: SLC7A6
   Evidence: PMID 14770309, 14770310
   MetaNetX MNXR105873

1017. MAR05919
   lysine [extracellular] + valine [cytosol] → lysine [cytosol] + valine [extracellular]
   Genes: SLC7A9 and SLC7A6 and SLC3A1
   Evidence: PMID 14770309, 14770310
   MetaNetX MNXR105915 Closed in the default model.

1018. MAR05887
   lysine [cytosol] + Na+ [extracellular] + valine [extracellular] → lysine [extracellular] + Na+ [cytosol] + valine [cytosol]
   Genes: SLC7A6
   Evidence: PMID 14770309, 14770310
   MetaNetX MNXR105883

1019. MAR05920
   lysine [extracellular] + threonine [cytosol] → lysine [cytosol] + threonine [extracellular]
   Genes: SLC7A9 and SLC7A6 and SLC3A1
   Evidence: PMID 14770309, 14770310
   MetaNetX MNXR105916

1020. MAR05892
   lysine [cytosol] + Na+ [extracellular] + threonine [extracellular] → lysine [extracellular] + Na+ [cytosol] + threonine [cytosol]
   Genes: SLC7A6
   Evidence: PMID 14770309, 14770310
   MetaNetX MNXR105888

1021. MAR05922
   isoleucine [cytosol] + lysine [extracellular] → isoleucine [extracellular] + lysine [cytosol]
   Genes: SLC7A9 and SLC7A6 and SLC3A1
   Evidence: PMID 14770309, 14770310
   MetaNetX MNXR105918 Closed in the default model.

1022. MAR05902
   isoleucine [extracellular] + lysine [cytosol] + Na+ [extracellular] → isoleucine [cytosol] + lysine [extracellular] + Na+ [cytosol]
   Genes: SLC7A6
   Evidence: PMID 14770309, 14770310
   MetaNetX MNXR105898

1023. MAR05781
   isoleucine [cytosol] + Na+ [extracellular] + valine [extracellular] → isoleucine [extracellular] + Na+ [cytosol] + valine [cytosol]
   Genes: SLC7A6
   Evidence: PMID 14770309, 14770310
   MetaNetX MNXR105783

1024. MAR05904
   isoleucine [extracellular] + Na+ [extracellular] + ornithine [cytosol] → isoleucine [cytosol] + Na+ [cytosol] + ornithine [extracellular]
   Genes: SLC7A6
   Evidence: PMID 14770309, 14770310
   MetaNetX MNXR105900

1025. MAR05796
   isoleucine [cytosol] + Na+ [extracellular] + threonine [extracellular] → isoleucine [extracellular] + Na+ [cytosol] + threonine [cytosol]
   Genes: SLC7A6
   Evidence: PMID 14770309, 14770310
   MetaNetX MNXR105793

1026. MAR09594
   chloride [extracellular] + isoleucine [extracellular] + 2 Na+ [extracellular] → chloride [cytosol] + isoleucine [cytosol] + 2 Na+ [cytosol]
   Genes: SLC6A9 or SLC6A14 Closed in the default model.

1027. MAR05954
   isoleucine [cytosol] + ornithine [extracellular] → isoleucine [extracellular] + ornithine [cytosol]
   Genes: SLC7A9 and SLC7A6 and SLC3A1
   Evidence: PMID 14770309, 14770310
   MetaNetX MNXR105948 Closed in the default model.

1028. Iso-Leucine Transport by B0At3
   chloride [extracellular] + isoleucine [extracellular] + Na+ [extracellular] → chloride [cytosol] + isoleucine [cytosol] + Na+ [cytosol]
   Genes: CLTRN and SLC6A18 Closed in the default model.

1029. MAR05107
   isoleucine [cytosol] + H+ [inner mitochondria] → H+ [mitochondria] + isoleucine [mitochondria]
   MetaNetX MNXR100824 Closed in the default model.

1030. Transport of Isoleucine, Mitochondrial, EC 1.1.1.42
   isoleucine [cytosol] ⇌ isoleucine [mitochondria]
   Evidence: PMID 11004451
   MetaNetX MNXR100824

1031. MAR05864
   Na+ [extracellular] + ornithine [cytosol] + tyrosine [extracellular] → Na+ [cytosol] + ornithine [extracellular] + tyrosine [cytosol]
   Genes: SLC7A6
   Evidence: PMID 14770309, 14770310
   MetaNetX MNXR105860

1032. MAR05944
   ornithine [extracellular] + tryptophan [cytosol] → ornithine [cytosol] + tryptophan [extracellular]
   Genes: SLC7A9 and SLC7A6 and SLC3A1
   Evidence: PMID 14770309, 14770310
   MetaNetX MNXR105939 Closed in the default model.

1033. MAR05879
   Na+ [extracellular] + ornithine [cytosol] + proline [extracellular] → Na+ [cytosol] + ornithine [extracellular] + proline [cytosol]
   Genes: SLC7A6
   Evidence: PMID 14770309, 14770310
   MetaNetX MNXR105875

1034. MAR05945
   ornithine [extracellular] + phenylalanine [cytosol] → ornithine [cytosol] + phenylalanine [extracellular]
   Genes: SLC7A9 and SLC7A6 and SLC3A1
   Evidence: PMID 14770309, 14770310
   MetaNetX MNXR105940 Closed in the default model.

1035. MAR05889
   Na+ [extracellular] + ornithine [cytosol] + valine [extracellular] → Na+ [cytosol] + ornithine [extracellular] + valine [cytosol]
   Genes: SLC7A6
   Evidence: PMID 14770309, 14770310
   MetaNetX MNXR105885

1036. MAR05946
   ornithine [extracellular] + tyrosine [cytosol] → ornithine [cytosol] + tyrosine [extracellular]
   Genes: SLC7A9 and SLC7A6 and SLC3A1
   Evidence: PMID 14770309, 14770310
   MetaNetX MNXR105941 Closed in the default model.

1037. MAR05894
   Na+ [extracellular] + ornithine [cytosol] + threonine [extracellular] → Na+ [cytosol] + ornithine [extracellular] + threonine [cytosol]
   Genes: SLC7A6
   Evidence: PMID 14770309, 14770310
   MetaNetX MNXR105890

1038. MAR05949
   ornithine [extracellular] + proline [cytosol] → ornithine [cytosol] + proline [extracellular]
   Genes: SLC7A9 and SLC7A6 and SLC3A1
   Evidence: PMID 14770309, 14770310
   MetaNetX MNXR105943 Closed in the default model.

1039. MAR06301
   lysine [mitochondria] + ornithine [cytosol] + H+ [inner mitochondria] → H+ [mitochondria] + lysine [cytosol] + ornithine [mitochondria]
   Genes: SLC25A15 or SLC25A2
   Evidence: PMID 14598172
   MetaNetX MNXR106276 Closed in the default model.

1040. MAR06302
   lysine [cytosol] + ornithine [mitochondria] + H+ [inner mitochondria] → H+ [mitochondria] + lysine [mitochondria] + ornithine [cytosol]
   Genes: SLC25A15 or SLC25A2
   Evidence: PMID 14598172
   MetaNetX MNXR106282 Closed in the default model.

1041. MAR06321
   H+ [cytosol] + lysine [mitochondria] → H+ [mitochondria] + lysine [cytosol]
   Genes: SLC25A15 or SLC25A2
   Evidence: PMID 14598172, 8132483
   MetaNetX MNXR101267 Closed in the default model.

1042. MAR08016
   lysine [cytosol] → lysine [peroxisome]
   MetaNetX MNXR101269

1043. MAR08918
   lysine [cytosol] ⇌ lysine [nucleus]
   MetaNetX MNXR101269

1044. MAR05105
   H+ [cytosol] + ornithine [mitochondria] → H+ [mitochondria] + ornithine [cytosol]
   Genes: SLC25A15 or SLC25A2
   Evidence: PMID 14598172, 8132483 Closed in the default model.

1045. Mitochondrial Carrier (Mc) Tcdb:2.A.29.19.1
   citrulline [cytosol] + ornithine [mitochondria] → citrulline [mitochondria] + ornithine [cytosol]
   Genes: SLC25A2
   Evidence: PMID 14770309, 14770310
   MetaNetX MNXR105405 Closed in the default model.

1046. Citrulline Mitochondrial Transport via Proton Antiport, EC 3.2.1.14
   citrulline [mitochondria] → citrulline [cytosol]
   Genes: SLC25A15 or SLC25A2
   Evidence: PMID 14598172
   MetaNetX MNXR96735 Closed in the default model.

1047. MAR06373
   H+ [extracellular] + proline [extracellular] → H+ [cytosol] + proline [cytosol]
   Genes: SLC36A1 or SLC36A4 or SLC36A3 or SLC36A2
   Evidence: PMID 12748860
   MetaNetX MNXR103211 Closed in the default model.

1048. MAR04963
   glutamate [mitochondria] + proline [cytosol] → glutamate [cytosol] + proline [mitochondria]
   Evidence: PMID 11004451, 8898903
   MetaNetX MNXR105403 Closed in the default model.

1049. MAR04931
   cystine [extracellular] + glutamate [cytosol] → cystine [cytosol] + glutamate [extracellular]
   Genes: SLC7A11 and SLC3A2
   Evidence: PMID 14770309, 14770310
   MetaNetX MNXR97013

1050. MAR04932
   glutamate [extracellular] + H+ [extracellular] + K+ [cytosol] + 3 Na+ [extracellular] → glutamate [cytosol] + H+ [cytosol] + K+ [extracellular] + 3 Na+ [cytosol]
   Genes: SLC1A3 or SLC1A6 or SLC1A1 or SLC1A2 or SLC1A7
   Evidence: PMID 14530974
   MetaNetX MNXR100302 Closed in the default model.

1051. MAR05332
   ATP [cytosol] + glutamate [cytosol] + H2O [cytosol] → ADP [cytosol] + glutamate [extracellular] + H+ [cytosol] + Pi [cytosol]
   Genes: SLC17A6 or SLC17A7 or SLC17A8
   MetaNetX MNXR100297 Closed in the default model.

1052. MAR05330
   glutamate [extracellular] + Na+ [extracellular] → glutamate [cytosol] + Na+ [cytosol]
   Genes: SLC1A3 or SLC1A6 or SLC1A1 or SLC1A2 or SLC1A7 or SLC6A19 or SLC25A20
   Evidence: PMID 10823827
   MetaNetX MNXR100285 Closed in the default model.

1053. MAR03825
   aspartate [mitochondria] + glutamate [cytosol] + H+ [inner mitochondria] → aspartate [cytosol] + glutamate [mitochondria] + H+ [mitochondria]
   Genes: SLC25A13 or SLC25A12
   Evidence: PMID 14598172, 18406340
   MetaNetX MNXR96084 Closed in the default model.

1054. MAR09737
   aspartate [cytosol] → aspartate [extracellular] Closed in the default model.

1055. MAR05328
   aspartate [extracellular] + Na+ [extracellular] → aspartate [cytosol] + Na+ [cytosol]
   Genes: SLC1A3 or SLC1A6 or SLC1A1 or SLC1A2 or SLC25A20
   Evidence: PMID 10823827
   MetaNetX MNXR96086 Closed in the default model.

1056. MAR03863
   3-sulfinoalanine [cytosol] + aspartate [mitochondria] ⇌ 3-sulfinoalanine [mitochondria] + aspartate [cytosol]
   Genes: SLC25A13 or SLC25A12
   MetaNetX MNXR94977

1057. MAR03864
   3-sulfinoalanine [mitochondria] + glutamate [cytosol] + H+ [inner mitochondria] → 3-sulfinoalanine [cytosol] + glutamate [mitochondria] + H+ [mitochondria]
   Genes: SLC25A13 or SLC25A12 Closed in the default model.

1058. MAR05447
   aspartate [extracellular] + H+ [extracellular] + K+ [cytosol] + 3 Na+ [extracellular] → aspartate [cytosol] + H+ [cytosol] + K+ [extracellular] + 3 Na+ [cytosol]
   Genes: SLC1A3 or SLC1A6 or SLC1A1 or SLC1A2 or SLC1A7
   Evidence: PMID 14530974
   MetaNetX MNXR96108 Closed in the default model.

1059. Aspartate Intake by System Asct-1 Transporter
   aspartate [extracellular] + Na+ [extracellular] + proline [cytosol] → aspartate [cytosol] + Na+ [cytosol] + proline [extracellular]
   Genes: SLC1A4
   Evidence: PMID 14502423, 11824937
   MetaNetX MNXR96096

1060. MAR08938
   2 Na+ [extracellular] + proline [extracellular] → 2 Na+ [cytosol] + proline [cytosol]
   Genes: SLC6A7 Closed in the default model.

1061. MAR05125
   proline [cytosol] + H+ [inner mitochondria] → H+ [mitochondria] + proline [mitochondria]
   Evidence: PMID 11004451
   MetaNetX MNXR103213 Closed in the default model.

1062. MAR05126
   proline [mitochondria] + H+ [inner mitochondria] → H+ [mitochondria] + proline [cytosol]
   MetaNetX MNXR103213 Closed in the default model.

1063. Transport of L-Proline   via Proton Symport, Reversible, Lysosomal, EC 1.14.11.2
   H+ [lysosome] + proline [lysosome] ⇌ H+ [cytosol] + proline [cytosol]
   Genes: SLC36A1
   Evidence: PMID 11390972, 11959859
   MetaNetX MNXR103211

1064. Transport of L-Proline, Mitochondrial, EC 1.5.99.8
   proline [cytosol] → proline [mitochondria]
   MetaNetX MNXR103213 Closed in the default model.

1065. Glutamate Intake by System Asct-1 Transporter
   glutamate [extracellular] + Na+ [extracellular] + proline [cytosol] → glutamate [cytosol] + Na+ [cytosol] + proline [extracellular]
   Genes: SLC1A4
   Evidence: PMID 14502423, 11824937
   MetaNetX MNXR100286 Closed in the default model.

1066. MAR05122
   glutamate [cytosol] + H+ [cytosol] → glutamate [mitochondria] + H+ [mitochondria]
   Genes: SLC25A22 or SLC25A18
   Evidence: PMID 14598172, 8132483
   MetaNetX MNXR100300 Closed in the default model.

1067. MAR08888
   glutamate [cytosol] → glutamate [endoplasmic reticulum]
   MetaNetX MNXR100301 Closed in the default model.

1068. Orotate-Glutamate Antiport, EC 3.1.1.31
   glutamate [cytosol] + orotate [extracellular] → glutamate [extracellular] + orotate [cytosol]
   Genes: SLC22A7
   MetaNetX MNXR102228 Closed in the default model.

1069. Glutamate Transport by B0At3
   chloride [extracellular] + glutamate [extracellular] + Na+ [extracellular] → chloride [cytosol] + glutamate [cytosol] + Na+ [cytosol]
   Genes: CLTRN and SLC6A18 Closed in the default model.

1070. MAR04875
   orotate [cytosol] ⇌ orotate [extracellular]
   Evidence: PMID 7419607
   MetaNetX MNXR102230

1071. Orotate Transporter
   H+ [extracellular] + orotate [extracellular] → H+ [cytosol] + orotate [cytosol]
   Evidence: PMID 21749716
   MetaNetX MNXR102227 Closed in the default model.

1072. MAR09617
   chloride [extracellular] + Na+ [extracellular] + proline [extracellular] → chloride [cytosol] + Na+ [cytosol] + proline [cytosol]
   Genes: SLC6A7 Closed in the default model.

1073. Transport of L-Proline by the Apical Imino Amino Acid Transporters
   chloride [extracellular] + 2 Na+ [extracellular] + proline [extracellular] → chloride [cytosol] + 2 Na+ [cytosol] + proline [cytosol]
   Genes: CLTRN and SLC6A20
   Evidence: PMID 19657969, 15632147, 18195088, 18400692
   MetaNetX MNXR103192 Closed in the default model.

1074. MAR05951
   ornithine [extracellular] + valine [cytosol] → ornithine [cytosol] + valine [extracellular]
   Genes: SLC7A9 and SLC7A6 and SLC3A1
   Evidence: PMID 14770309, 14770310
   MetaNetX MNXR105945 Closed in the default model.

1075. MAR05314
   Na+ [extracellular] + valine [extracellular] → Na+ [cytosol] + valine [cytosol]
   Genes: SLC6A15 or SLC6A19 or SLC6A14
   Evidence: PMID 12930836, 17322374
   MetaNetX MNXR105189 Closed in the default model.

1076. MAR05089
   valine [cytosol] → valine [extracellular]
   Genes: (SLC7A8 and SLC3A2) or SLC7A2 or SLC7A5 or SLC36A1 or SLC7A1 or SLC43A1 or SLC7A7 or SLC7A3 or SLC43A2
   Evidence: PMID 12930836, 16288981, 911815, 10049700, 10574970, 11389679, 11557028, 11564694, 12824232, 14574404
   MetaNetX MNXR105190 Closed in the default model.

1077. MAR05529
   tryptophan [cytosol] + valine [extracellular] → tryptophan [extracellular] + valine [cytosol]
   Genes: SLC7A5 or ABCA1
   Evidence: PMID 14770309, 14770310
   MetaNetX MNXR105567 Closed in the default model.

1078. MAR05317
   Na+ [extracellular] + tryptophan [extracellular] → Na+ [cytosol] + tryptophan [cytosol]
   Genes: SLC6A19 or SLC6A14
   MetaNetX MNXR104951 Closed in the default model.

1079. MAR05080
   tryptophan [cytosol] → tryptophan [extracellular]
   Genes: (SLC7A8 and SLC3A2) or SLC7A2 or SLC7A5 or SLC16A10 or SLC36A1 or SLC7A1 or SLC43A1 or SLC7A7 or SLC7A3 or SLC43A2
   Evidence: PMID 12930836, 16288981, 911815, 10049700, 10574970, 11389679, 11557028, 11564694, 12824232, 14574404
   MetaNetX MNXR104949 Closed in the default model.

1080. MAR05524
   tryptophan [cytosol] + tyrosine [extracellular] ⇌ tryptophan [extracellular] + tyrosine [cytosol]
   Genes: SLC7A5
   Evidence: PMID 14770309, 14770310
   MetaNetX MNXR105562

1081. MAR05668
   Na+ [extracellular] + tryptophan [extracellular] + tyrosine [cytosol] → Na+ [cytosol] + tryptophan [cytosol] + tyrosine [extracellular]
   Genes: SLC7A6 or SLC7A5
   Evidence: PMID 14770309, 14770310
   MetaNetX MNXR105680

1082. MAR05697
   Na+ [extracellular] + tryptophan [cytosol] + tyrosine [extracellular] → Na+ [cytosol] + tryptophan [extracellular] + tyrosine [cytosol]
   Genes: SLC7A6
   Evidence: PMID 14770309, 14770310
   MetaNetX MNXR105709

1083. MAR05673
   Na+ [extracellular] + tryptophan [extracellular] + valine [cytosol] → Na+ [cytosol] + tryptophan [cytosol] + valine [extracellular]
   Genes: SLC7A6 or SLC7A5
   Evidence: PMID 14770309, 14770310
   MetaNetX MNXR105685

1084. MAR05772
   Na+ [extracellular] + tryptophan [cytosol] + valine [extracellular] → Na+ [cytosol] + tryptophan [extracellular] + valine [cytosol]
   Genes: SLC7A6
   Evidence: PMID 14770309, 14770310
   MetaNetX MNXR105774

1085. Transport of L-Tryptophan by Atb0 Transporter
   chloride [extracellular] + 2 Na+ [extracellular] + tryptophan [extracellular] → chloride [cytosol] + 2 Na+ [cytosol] + tryptophan [cytosol]
   Genes: SLC6A14
   Evidence: PMID 18195088
   MetaNetX MNXR104942 Closed in the default model.

1086. Transport of 3-Hydroxy-L-Kynurenine
   tryptophan [cytosol] + 3-hydroxy-L-kynurenine [extracellular] ⇌ 3-hydroxy-L-kynurenine [cytosol] + tryptophan [extracellular]
   Genes: SLC7A5

1087. Tyrptophan Transport by B0At3
   chloride [extracellular] + Na+ [extracellular] + tryptophan [extracellular] → chloride [cytosol] + Na+ [cytosol] + tryptophan [cytosol]
   Genes: CLTRN and SLC6A18 Closed in the default model.

1088. MAR05546
   tyrosine [cytosol] + valine [extracellular] ⇌ tyrosine [extracellular] + valine [cytosol]
   Genes: SLC7A5
   Evidence: PMID 14770309, 14770310
   MetaNetX MNXR105577

1089. MAR05318
   Na+ [extracellular] + tyrosine [extracellular] → Na+ [cytosol] + tyrosine [cytosol]
   Genes: SLC6A19 or SLC6A14
   MetaNetX MNXR105004 Closed in the default model.

1090. MAR05074
   tyrosine [cytosol] → tyrosine [extracellular]
   Genes: (SLC7A8 and SLC3A2) or SLC7A2 or SLC7A5 or SLC16A10 or SLC36A1 or SLC7A1 or SLC43A1 or SLC7A7 or SLC7A3 or SLC43A2
   Evidence: PMID 12930836, 16288981, 911815, 10049700, 10574970, 11389679, 11557028, 11564694, 12824232, 14574404
   MetaNetX MNXR105002 Closed in the default model.

1091. MAR05703
   Na+ [extracellular] + tyrosine [extracellular] + valine [cytosol] → Na+ [cytosol] + tyrosine [cytosol] + valine [extracellular]
   Genes: SLC7A6
   Evidence: PMID 14770309, 14770310
   MetaNetX MNXR105715

1092. MAR05774
   Na+ [extracellular] + tyrosine [cytosol] + valine [extracellular] → Na+ [cytosol] + tyrosine [extracellular] + valine [cytosol]
   Genes: SLC7A6
   Evidence: PMID 14770309, 14770310
   MetaNetX MNXR105776

1093. Transport of L-Tyrosine by Atb0 Transporter
   chloride [extracellular] + 2 Na+ [extracellular] + tyrosine [extracellular] → chloride [cytosol] + 2 Na+ [cytosol] + tyrosine [cytosol]
   Genes: SLC6A14
   Evidence: PMID 18195088
   MetaNetX MNXR104989 Closed in the default model.

1094. MAR05099
   tyrosine [cytosol] + H+ [inner mitochondria] → H+ [mitochondria] + tyrosine [mitochondria]
   Evidence: PMID 12930836, 16288981, 911815, 10049700, 10574970, 11389679, 11557028, 11564694, 12824232, 14574404
   MetaNetX MNXR105002 Closed in the default model.

1095. Vesicular Transport
   tyrosine [cytosol] → tyrosine [mitochondria]
   Evidence: PMID 10049700, 10574970, 11389679, 11557028, 11564694, 12824232, 12930836, 14574404, 16288981, 911815
   MetaNetX MNXR105002

1096. Tyrosine Transport by B0At3
   chloride [extracellular] + Na+ [extracellular] + tyrosine [extracellular] → chloride [cytosol] + Na+ [cytosol] + tyrosine [cytosol]
   Genes: CLTRN and SLC6A18 Closed in the default model.

1097. MAR05794
   Na+ [extracellular] + threonine [extracellular] + valine [cytosol] → Na+ [cytosol] + threonine [cytosol] + valine [extracellular]
   Genes: SLC7A6
   Evidence: PMID 14770309, 14770310
   MetaNetX MNXR105791

1098. MAR05779
   Na+ [extracellular] + threonine [cytosol] + valine [extracellular] → Na+ [cytosol] + threonine [extracellular] + valine [cytosol]
   Genes: SLC7A6
   Evidence: PMID 14770309, 14770310
   MetaNetX MNXR105781

1099. Transport of L-Threonine by Atb0 Transporter
   chloride [extracellular] + 2 Na+ [extracellular] + threonine [extracellular] → chloride [cytosol] + 2 Na+ [cytosol] + threonine [cytosol]
   Genes: SLC6A14
   Evidence: PMID 18195088
   MetaNetX MNXR104837 Closed in the default model.

1100. MAR05952
   ornithine [extracellular] + threonine [cytosol] → ornithine [cytosol] + threonine [extracellular]
   Genes: SLC7A9 and SLC7A6 and SLC3A1
   Evidence: PMID 14770309, 14770310
   MetaNetX MNXR105946

1101. MAR05117
   threonine [cytosol] → threonine [mitochondria]
   Evidence: PMID 911815, 12930836, 16288981
   MetaNetX MNXR104852 Closed in the default model.

1102. MAR05118
   valine [cytosol] + H+ [inner mitochondria] → H+ [mitochondria] + valine [mitochondria]
   MetaNetX MNXR105190 Closed in the default model.

1103. Valine Reversible Mitochondrial Transport
   valine [cytosol] ⇌ valine [mitochondria]
   Evidence: PMID 11004451
   MetaNetX MNXR105190

1104. MAR09598
   chloride [extracellular] + 2 Na+ [extracellular] + valine [extracellular] → chloride [cytosol] + 2 Na+ [cytosol] + valine [cytosol]
   Genes: SLC6A9 or SLC6A14 Closed in the default model.

1105. Valine Transport by B0At3
   chloride [extracellular] + Na+ [extracellular] + valine [extracellular] → chloride [cytosol] + Na+ [cytosol] + valine [cytosol]
   Genes: CLTRN and SLC6A18 Closed in the default model.

1106. MAR08917
   lysine [extracellular] + Na+ [extracellular] → lysine [cytosol] + Na+ [cytosol]
   Genes: SLC22A5 or SLC6A14
   MetaNetX MNXR101268 Closed in the default model.

1107. MAR09596
   chloride [extracellular] + lysine [extracellular] + 2 Na+ [extracellular] → chloride [cytosol] + lysine [cytosol] + 2 Na+ [cytosol]
   Genes: SLC6A9 or SLC6A14 Closed in the default model.

1108. MAR05115
   phenylalanine [cytosol] + H+ [inner mitochondria] → H+ [mitochondria] + phenylalanine [mitochondria]
   MetaNetX MNXR102635

1109. MAR05116
   phenylalanine [mitochondria] + H+ [inner mitochondria] → H+ [mitochondria] + phenylalanine [cytosol]
   MetaNetX MNXR105473 Closed in the default model.

1110. MAR06325
   histidine [cytosol] + H+ [inner mitochondria] → H+ [mitochondria] + histidine [mitochondria]
   Genes: SLC25A2
   MetaNetX MNXR100645 Closed in the default model.

1111. MAR06326
   histidine [mitochondria] + H+ [inner mitochondria] → H+ [mitochondria] + histidine [cytosol]
   Genes: SLC25A2
   Evidence: PMID 14598172, 8132483
   MetaNetX MNXR100647 Closed in the default model.

1112. MAR06384
   H+ [cytosol] + histidine [extracellular] + Na+ [extracellular] → H+ [extracellular] + histidine [cytosol] + Na+ [cytosol]
   Genes: SLC38A5 or SLC38A2 or SLC6A14
   Evidence: PMID 12845534
   MetaNetX MNXR100646

1113. MAR09593
   chloride [extracellular] + histidine [extracellular] + 2 Na+ [extracellular] → chloride [cytosol] + histidine [cytosol] + 2 Na+ [cytosol]
   Genes: SLC6A9 or SLC6A14 Closed in the default model.

1114. MAR04982
   sarcosine [cytosol] ⇌ sarcosine [extracellular]
   Evidence: PMID 11004451, 4684694, 5096515, 7388024
   MetaNetX MNXR104273

1115. MAR08731
   sarcosine [cytosol] ⇌ sarcosine [mitochondria]
   MetaNetX MNXR104273

1116. MAR03850
   sarcosine [cytosol] → sarcosine [peroxisome] Closed in the default model.

1117. MAR05101
   glutamine [cytosol] + H+ [inner mitochondria] → glutamine [mitochondria] + H+ [mitochondria]
   Evidence: PMID 11004451, 2015813
   MetaNetX MNXR100259 Closed in the default model.

1118. MAR05102
   glutamine [mitochondria] + H+ [inner mitochondria] → glutamine [cytosol] + H+ [mitochondria]
   MetaNetX MNXR100259 Closed in the default model.

1119. L-Glutamine Transport via Electroneutral Transporter
   glutamine [cytosol] → glutamine [mitochondria]
   MetaNetX MNXR100259

1120. MAR06380
   glutamine [extracellular] + H+ [cytosol] + Na+ [extracellular] → glutamine [cytosol] + H+ [extracellular] + Na+ [cytosol]
   Genes: SLC38A5 or SLC38A1 or SLC38A2 or SLC38A4 or SLC6A14
   Evidence: PMID 12845534
   MetaNetX MNXR100261 Closed in the default model.

Subsystem: Transport reactions